superpathway of nicotine biosynthesis in Citrobacter youngae
Subsystem of Citrobacter_youngae_Metacyc (JunGeng/Microbiota-D3), a genome-scale metabolic model of Citrobacter youngae. It holds 3 reactions and 3 genes.

1. L-aspartate oxidase (L-ASPARTATE-OXID-RXN), EC 1.4.3.16
   L-aspartate + oxygen -> hydrogen peroxide + 2-iminosuccinate + H+  (system)
   Genes: WP_061068365.1

2. quinolinate synthase (QUINOLINATE-SYNTHA-RXN), EC 2.5.1.72
   glycerone phosphate + 2-iminosuccinate -> phosphate + quinolinate + 2 H2O  (system)
   Genes: WP_124021284.1

3. quinolinate phosphoribosyl transferase (decarboxylating);quinolinate phosphoribosyltransferase (decarboxylating);nicotinate-nucleotide pyrophosphorylase (QUINOPRIBOTRANS-RXN), EC 2.4.2.19
   2 H+ + 5-phospho-alpha-D-ribose 1-diphosphate + quinolinate -> CO2 + beta-nicotinate D-ribonucleotide + diphosphate  (system)
   Genes: nadC [WP_048213473.1]